One subsystem of Generated by homology with MetaCyc database (JunGeng/Microbiota-D3), a genome-scale metabolic model of Megasphaera elsdenii: 3 reactions and 3 genes.

1. malonyl CoA-acyl carrier protein transacylase;[acyl-carrier-protein] S-malonyltransferase;[acp] S-malonyltransferase;malonyl-CoA:ACP transacylase;[acyl-carrier protein] S-malonyltransferase;malonyl CoA-acyl carrier protein transacylase, mitochondrial;malonyl-CoA:[acyl-carrier protein] S-malonyltransferase, EC 2.3.1.86, 2.3.1.85, 2.3.1.39
   Acyl carrier protein + malonyl-CoA → CoA + Malonyl-acyl-carrierprotein-  (system)
   Genes: WP_036202221.1
   KEGG R01626

2. mupirocin C1 dehydrogenase
   mupirocin C1 + NADPH + H+ → mupirocin F1 + NADP+  (system)
   Genes: WP_054336072.1 or WP_054336712.1

3. deoxymupirocin C dehydrogenase
   deoxymupirocin C + NADPH + H+ → deoxymupirocin F + NADP+  (system)
   Genes: WP_054336072.1 or WP_054336712.1

Genes: WP_036202221.1, WP_054336072.1, WP_054336712.1

Subsystem: mupirocin biosynthesis